Purine metabolism in Prevotella scopos JCM 17725
Subsystem of 1236518.6 (emmamglass/ProbioticsAndWomensHealth), a genome-scale metabolic model of Prevotella scopos JCM 17725. It holds 67 reactions and 67 genes.
The model file names no subsystems; reactions are grouped by the subsystem or pathway that their identifiers have in BiGG, VMH, KEGG or MetaCyc, so a group may be only a fragment of its pathway.
Gene identifiers with a prefix, such as pmz:HMPREF0659_A5845, appear to be sequence matches in KEGG and can belong to other species.

reaction | equation | compartment | EC | gene rule | PMID
rxn01446_c: Deoxyguanosine:orthophosphate ribosyltransferase | Guanine + deoxyribose-1-phosphate → Deoxyguanosine + Phosphate | cytosol | 2.4.2.1, 2.4.2.4 | pmz:HMPREF0659_A5845 | -
rxn01352_c: dGTP triphosphohydrolase | H2O + dGTP ⇌ Triphosphate + Deoxyguanosine + H+ | cytosol | 3.1.5.1 | pmz:HMPREF0659_A6247 | -
rxn01985_c: Deoxyinosine:orthophosphate ribosyltransferase | HYXN + deoxyribose-1-phosphate → Deoxyinosine + Phosphate | cytosol | 2.4.2.1, 2.4.2.4 | pmz:HMPREF0659_A5845 | -
rxn02518_c: 2'-Deoxyinosine-5'-triphosphate pyrophosphohydrolase | dITP + H2O → dIMP + PPi + 2 H+ | cytosol | 3.6.1.-, 3.6.1.19 | pmz:HMPREF0659_A5030 or bth:BT_4350 | -
rxn01962_c: XTP pyrophosphohydrolase | XTP + H2O → XMP + PPi + 2 H+ | cytosol | 3.6.1.-, 3.6.1.19, 3.6.1.66 | pmz:HMPREF0659_A5030 or bth:BT_4350 | -
rxn33762_c: Xanthosine 5'-Phosphate Phosphohydrolase | H2O + XMP → Phosphate + Xanthosine | cytosol | 3.1.3.5 | ble:BleG1_3371 or pmz:HMPREF0659_A5395 or pmz:HMPREF0659_A6072 or sala:ESZ53_08050 or pmz:HMPREF0659_A6915 or dun:FDZ78_08885 or mfn:Ga0123462_0850 | -
rxn27919_c: Gmp Synthetase | ATP + NH3 + XMP → PPi + AMP + 3 H+ + GMP | cytosol | 6.3.4.1, 6.3.5.2 | pmz:HMPREF0659_A5937 | -
rxn30908_c: 5'-AMP nucleotidase | H2O + GMP ⇌ Phosphate + Guanosine | cytosol | 3.1.3.5 | ble:BleG1_3371 or pmz:HMPREF0659_A5395 or pmz:HMPREF0659_A6072 or sala:ESZ53_08050 or pmz:HMPREF0659_A6915 or dun:FDZ78_08885 or mfn:Ga0123462_0850 | -
rxn32176_c: Guanylate Kinase | ATP + H+ + GMP ⇌ ADP + GDP | cytosol | 2.7.4.8 | pmz:HMPREF0659_A5246 or pje:CRM71_01200 | -
rxn38134_c: GMP synthase | H2O + ATP + L-Glutamine + XMP → PPi + AMP + L-Glutamate + 3 H+ + GMP | cytosol | 6.3.5.2 | pmz:HMPREF0659_A5937 | -
rxn27944_c: IMP dehydrogenase | H2O + NAD + IMP ⇌ NADH + H+ + XMP | cytosol | 1.1.1.205 | pmz:HMPREF0659_A6175 | -
rxn33568_c: GTP diphosphohydrolase (diphosphate-forming) | H2O + GTP → GMP + PPi + 2 H+ | cytosol | 3.6.1.19, 3.6.1.8 | pmz:HMPREF0659_A5030 or bth:BT_4350 | -
rxn32148_c: Inosine 5'-triphosphate pyrophosphohydrolase | ITP + H2O → IMP + PPi + 2 H+ | cytosol | 3.6.1.-, 3.6.1.19, 3.6.1.8 | pmz:HMPREF0659_A5030 or bth:BT_4350 | -
rxn30907_c: 5'-AMP nucleotidase | H2O + IMP ⇌ Phosphate + Inosine | cytosol | 3.1.3.5, 3.1.3.99 | ble:BleG1_3371 or pmz:HMPREF0659_A5395 or pmz:HMPREF0659_A6072 or sala:ESZ53_08050 or pmz:HMPREF0659_A6915 or dun:FDZ78_08885 or mfn:Ga0123462_0850 | -
rxn27686_c: ADENYLOSUCCINATE-SYNTHASE-RXN | GTP + L-Aspartate + IMP → Phosphate + GDP + 2 H+ + Adenylosuccinate | cytosol | 6.3.4.4 | pmz:HMPREF0659_A5774 | -
rxn27708_c: 6-N-(1,2-dicarboxyethyl)AMP AMP-lyase | Adenylosuccinate ⇌ AMP + Fumarate | cytosol | 4.3.2.2 | pmz:HMPREF0659_A6153 | -
rxn35698_c: 6-N-(1,2-Dicarboxyethyl)Amp Amp-Lyase | SAICAR ⇌ AICAR + Fumarate | cytosol | 4.3.2.2 | pmz:HMPREF0659_A6153 | -
rxn27692_c: 10-Formyltetrahydrofolate:5'-phosphoribosyl-5-amino-4- | 10-Formyltetrahydrofolate + AICAR ⇌ FAICAR + Tetrahydrofolate | cytosol | 2.1.2.3 | alq:C7Y71_005445 or pmz:HMPREF0659_A5388 | -
rxn32750_c: Phosphoribosylglycinamide Formyltransferase | 10-Formyltetrahydrofolate + GAR ⇌ H+ + Tetrahydrofolate + N-Formyl-GAR | cytosol | 2.1.2.2 | pmz:HMPREF0659_A6854 | -
rxn32174_c: Phosphoribosylformylglycinamidine Synthase | H2O + ATP + L-Glutamine + N-Formyl-GAR → ADP + Phosphate + L-Glutamate + H+ + 5'-Phosphoribosylformylglycinamidine | cytosol | 6.3.5.3 | pje:CRM71_01250 | -
rxn32851_c: Phosphoribosylformylglycinamidine Cyclo-Ligase | 5'-Phosphoribosylformylglycinamidine + ATP ⇌ AIR + ADP + Phosphate + H+ | cytosol | 6.3.3.1 | pmz:HMPREF0659_A6730 | -
rxn30710_c: IMP 1,2-hydrolase (decyclizing) | FAICAR → H2O + IMP | cytosol | 2.1.2.3, 3.5.4.10 | alq:C7Y71_005445 or pmz:HMPREF0659_A5388 | -
rxn35429_c: Adenylate Cyclase, Nucleus | ATP → cAMP + PPi + H+ | cytosol | 4.6.1.1 | rhl:LPU83_pLPU83d0820 or pmz:HMPREF0659_A6240 or bof:FQV39_14950 or sesp:BN6_11700 or cyc:PCC7424_5004 or marb:CJ263_19585 or aba:Acid345_2395 or syi:SB49_02660 | -
rxn35432_c: Adenosine 3',5'-Phosphate 5'-Nucleotidohydrolase, Nucleus | H2O + cAMP → AMP + H+ | cytosol | 3.1.4.17, 3.1.4.53 | nev:NTE_01099 or abae:CL176_08555 | -
rxn35443_c: Guanylate Cyclase, Nucleus | GTP → cGMP + PPi + H+ | cytosol | 4.6.1.1, 4.6.1.2 | rhl:LPU83_pLPU83d0820 or pmz:HMPREF0659_A6240 or bof:FQV39_14950 or sesp:BN6_11700 or cyc:PCC7424_5004 or marb:CJ263_19585 or aba:Acid345_2395 or syi:SB49_02660 | -
rxn33193_c: Gtp Diphosphokinase | ATP + GTP ⇌ Guanosine 5'-triphosphate,3'-diphosphate + AMP + 2 H+ | cytosol | 2.7.6.5 | pje:CRM71_06165 or pmz:HMPREF0659_A6746 | -
rxn33412_c: Guanosine-5'-Triphosphate,3'-Diphosphate Pyrophosphatase | H2O + Guanosine 5'-triphosphate,3'-diphosphate → Phosphate + H+ + Guanosine 3',5'-bis(diphosphate) | cytosol | 3.6.1.11, 3.6.1.40 | tav:G4V39_10830 | -
rxn33062_c: Guanosine-3',5'-bis(diphosphate) 3'-pyrophosphohydrolase | Guanosine 3',5'-bis(diphosphate) + H2O → GDP + PPi | cytosol | 3.1.7.2 | pje:CRM71_06165 or pmz:HMPREF0659_A6746 | -
rxn38233_c: 3.6.4.9-RXN | H2O + ATP → ADP + Phosphate + H+ | cytosol | 3.6.1.15, 3.6.1.3, 3.6.1.5 | asx:CDL62_11705 or tum:CBW65_20985 or fpei:C4N17_04665 or sul:SYO3AOP1_1232 or pmz:HMPREF0659_A5509 or emg:BBD33_11060 | -
rxn19141_c: Allantoinase | (S)-(+)-allantoin + H2O → Allantoate + H+ | cytosol | 3.5.2.5 | pcr:Pcryo_1919 | -
rxn32969_c: Hypoxanthine Phosphoribosyltransferase | PRPP + HYXN → PPi + H+ + IMP | cytosol | 2.4.2.8 | pmz:HMPREF0659_A5381 | -
rxn32386_c: Diphosphate 5-Phospho-Alpha-D-Ribosyltransferase | PRPP + Guanine → PPi + H+ + GMP | cytosol | 2.4.2.22, 2.4.2.7, 2.4.2.8 | pmz:HMPREF0659_A5381 or pmz:HMPREF0659_A5459 or pmz:HMPREF0659_A5042 | -
rxn33490_c: Sulfate Adenylyltransferase | APS + PPi → Sulfate + ATP | cytosol | 2.7.7.4 | lhk:LHK_01695 or keu:S101446_01006 or mfn:Ga0123462_0407 or fer:FNB15_04195 or bbt:BBta_6984 or aar:Acear_2132 or nde:NIDE0411 | -
rxn27688_c: Adenylylsulfate Kinase | ATP + APS ⇌ 3-phosphoadenylylsulfate + ADP + H+ | cytosol | 2.7.1.25 | keu:S101446_01006 or fer:FNB15_04195 or bbt:BBta_6984 or aar:Acear_2132 or nde:NIDE0411 | -
rxn31973_c: 5'-Nucleotidase | H2O + AMP → Phosphate + Adenosine | cytosol | 3.1.3.5 | ble:BleG1_3371 or pmz:HMPREF0659_A5395 or pmz:HMPREF0659_A6072 or sala:ESZ53_08050 or pmz:HMPREF0659_A6915 or dun:FDZ78_08885 or mfn:Ga0123462_0850 | -
rxn30188_c: Purine Nucleoside Phosphorylase | Adenosine + Phosphate ⇌ Adenine + Ribose 1-phosphate | cytosol | 2.4.2.1 | pmz:HMPREF0659_A5845 | -
rxn01859_c: Deoxyadenosine:orthophosphate ribosyltransferase | Adenine + deoxyribose-1-phosphate → Deoxyadenosine + Phosphate | cytosol | 2.4.2.1 | pmz:HMPREF0659_A5845 | -
rxn01508_c: ATP:deoxyadenosine 5'-phosphotransferase | ATP + Deoxyadenosine ⇌ ADP + H+ + dAMP | cytosol | 2.7.1.76 | pmz:HMPREF0659_A6629 or pje:CRM71_09355 | -
rxn33474_c: 2'-Deoxyadenosine 5'-monophosphate phosphohydrolase | dAMP + H2O → Phosphate + Deoxyadenosine | cytosol | 3.1.3.5 | ble:BleG1_3371 or pmz:HMPREF0659_A5395 or pmz:HMPREF0659_A6072 or sala:ESZ53_08050 or pmz:HMPREF0659_A6915 or dun:FDZ78_08885 or mfn:Ga0123462_0850 | -
rxn32473_c: Atp:Damp Phosphotransferase | ATP + H+ + dAMP ⇌ dADP + ADP | cytosol | 2.7.4.11, 2.7.4.3 | pmz:HMPREF0659_A5382 | -
rxn30428_c: 2'-Deoxyadenosine 5'-diphosphate:oxidized-thioredoxin | ADP + trdrd ⇌ H2O + dADP + trdox | cytosol | 1.17.4.1 | pmz:HMPREF0659_A7405 or erm:EYR00_05710 or pmz:HMPREF0659_A5009 or pmz:HMPREF0659_A5008 | -
rxn35439_c: dATP:pyruvate 2-O-phosphotransferase | Phosphoenolpyruvate + H+ + dADP ⇌ Pyruvate + dATP | cytosol | 2.7.1.40 | pmz:HMPREF0659_A6470 | -
rxn35442_c: GTP:pyruvate 2-O-phosphotransferase | GDP + Phosphoenolpyruvate + H+ ⇌ Pyruvate + GTP | cytosol | 2.7.1.40 | pmz:HMPREF0659_A6470 | -
rxn35430_c: dATP:pyruvate O2-phosphotransferase | Phosphoenolpyruvate + H+ + dGDP ⇌ Pyruvate + dGTP | cytosol | 2.7.1.40 | pmz:HMPREF0659_A6470 | -
rxn32974_c: 2'-Deoxyguanosine 5'-triphosphate diphosphohydrolase | dGTP + H2O → dGMP + PPi + 2 H+ | cytosol | 3.6.1.-, 3.6.1.19 | pmz:HMPREF0659_A5030 or bth:BT_4350 | -
rxn32378_c: 2'-Deoxyguanosine 5'-monophosphate phosphohydrolase | H2O + dGMP → Phosphate + Deoxyguanosine | cytosol | 3.1.3.5 | ble:BleG1_3371 or pmz:HMPREF0659_A5395 or pmz:HMPREF0659_A6072 or sala:ESZ53_08050 or pmz:HMPREF0659_A6915 or dun:FDZ78_08885 or mfn:Ga0123462_0850 | -
rxn32939_c: Dgmp Phosphotransferase | ATP + H+ + dGMP ⇌ ADP + dGDP | cytosol | 2.7.4.12, 2.7.4.8 | pmz:HMPREF0659_A5246 or pje:CRM71_01200 | -
rxn30429_c: 2'-Deoxyguanosine 5'-diphosphate:oxidized-thioredoxin | GDP + trdrd ⇌ dGDP + H2O + trdox | cytosol | 1.17.4.1 | pmz:HMPREF0659_A7405 or erm:EYR00_05710 or pmz:HMPREF0659_A5009 or pmz:HMPREF0659_A5008 | -
rxn38024_c: ADENPRIBOSYLTRAN-RXN | PRPP + Adenine → PPi + AMP + H+ | cytosol | 2.4.2.7, 2.4.2.8 | pmz:HMPREF0659_A5381 or pmz:HMPREF0659_A5042 | -
rxn01358_c: Inosine:Phosphate Alpha-D-Ribosyltransferase | HYXN + Ribose 1-phosphate → Inosine + Phosphate | cytosol | 2.4.2.1, 2.4.2.15 | pmz:HMPREF0659_A5845 | -
rxn33382_c: Xanthosine:Orthophosphate Ribosyltransferase | XAN + Ribose 1-phosphate → Xanthosine + Phosphate | cytosol | 2.4.2.-, 2.4.2.1 | pmz:HMPREF0659_A5845 | -
rxn30189_c: Purine Nucleoside Phosphorylase | Guanine + Ribose 1-phosphate → Guanosine + Phosphate | cytosol | 2.4.2.1, 2.4.2.15 | pmz:HMPREF0659_A5845 | -
rxn38020_c: ADENOSINE-KINASE-RXN | ATP + Adenosine → ADP + AMP + H+ | cytosol | 2.7.1.20, 2.7.1.74 | pmz:HMPREF0659_A6629 or pje:CRM71_09355 | -
rxn27685_c: Adenylokinase | ATP + AMP + H+ ⇌ 2 ADP | cytosol | 2.7.4.3 | pmz:HMPREF0659_A5382 | -
rxn37546_c: Phosphoribosylaminoimidazole-Succinocarboxamide Synthetase | 5'-Phosphoribosyl-4-carboxy-5-aminoimidazole + ATP + L-Aspartate → ADP + Phosphate + 2 H+ + SAICAR | cytosol | 6.3.2.6 | pmz:HMPREF0659_A6716 | -
rxn03039_c: 1-(5'-Phosphoribosyl)-5-Amino-4-Imidazolecarboxamide:Pyrophosphate Phosphoribosyltransferase | 5-Amino-4-imidazolecarboxyamide + PRPP → AICAR + PPi + H+ | cytosol | 2.4.2.7 | pmz:HMPREF0659_A5042 | -
rxn05115_c: 5-carboxyamino-1-(5-phospho-D-ribosyl)imidazole carboxymutase | 5'-Phosphoribosyl-4-carboxy-5-aminoimidazole → 5-phosphoribosyl-5-carboxyaminoimidazole + H+ | cytosol | 5.4.99.18 | pje:CRM71_08565 | -
rxn33256_c: Guanine Deaminase | H2O + H+ + Guanine → NH3 + XAN | cytosol | 3.5.4.3 | pmz:HMPREF0659_A7118 | -
rxn33365_c: Xmp:Pyrophosphate Phosphoribosyltransferase | PRPP + XAN → PPi + H+ + XMP | cytosol | 2.4.2.22, 2.4.2.8 | pmz:HMPREF0659_A5381 or pmz:HMPREF0659_A5459 | -
rxn19339_c: 2',3'-Cyclic GMP 3'-nucleotidohydrolase | 2',3'-Cyclic GMP + H2O ⇌ Gp + H+ | cytosol | 3.1.4.16 | pmz:HMPREF0659_A5589 | -
rxn17765_c: 3'-nucleotidase (GMP) | H2O + Gp → Phosphate + Guanosine | cytosol | 3.1.3.6 | pmz:HMPREF0659_A5589 | -
rxn19338_c: 2',3'-Cyclic AMP 3'-nucleotidohydrolase | 2',3'-Cyclic AMP + H2O ⇌ 3'-AMP + H+ | cytosol | 3.1.4.16 | pmz:HMPREF0659_A5589 | -
rxn17763_c: 3'-Adenosine monophosphate phosphohydrolase | H2O + 3'-AMP → Phosphate + Adenosine | cytosol | 3.1.3.6 | pmz:HMPREF0659_A5589 | -
rxn28100_c: Glutamine Ribosylpyrophosphate 5-Phosphate Amidotransferase | H2O + L-Glutamine + PRPP → PPi + L-Glutamate + H+ + 5-Phosphoribosylamine | cytosol | 2.4.2.14 | pmz:HMPREF0659_A5881 | -
rxn27916_c: Phosphoribosylglycinamide Synthetase | 5-Phosphoribosylamine + ATP + Glycine → ADP + Phosphate + H+ + GAR | cytosol | 6.3.4.13 | pmz:HMPREF0659_A6752 | -
rxn35431_c: APS:ATP adenylyltransferase | ATP + APS → AppppA + Sulfate + H+ | cytosol | 2.7.7.53 | phh:AFB00_01140 | -
rxn35428_c: ADP:ATP adenylyltransferase | ATP + ADP → Phosphate + H+ + AppppA | cytosol | 2.7.7.53 | phh:AFB00_01140 | -